. (ModelSEED/MicrobiomeNotebooks): Transport
Organism: Phocaeicola dorei DSM 17855
78 reactions and 108 genes.
The model file names no subsystems; reactions are grouped by the subsystem or pathway that their identifiers have in BiGG, VMH, KEGG or MetaCyc, so a group may be only a fragment of its pathway.

reaction | equation | compartment | EC | gene rule | PMID
Transport of dicarboxylates, extracellular | H+ [extracellular] + Fumarate [extracellular] <=> H+ [cytosol] + Fumarate [cytosol] | several | 2.A.56.-.- | NONBJF_15750 | -
Urea transport via facilitate diffusion | Urea [extracellular] <=> Urea [cytosol] | several | - | NONBJF_11755 | -
Transport of succinate, extracellular | Succinate [extracellular] + H+ [extracellular] <=> Succinate [cytosol] + H+ [cytosol] | several | 2.A.56.-.- | NONBJF_15750 | -
Lead (Pb+2) ABC transporter | H2O [cytosol] + ATP [cytosol] + Pb [cytosol] => ADP [cytosol] + Phosphate [cytosol] + H+ [cytosol] + Pb [extracellular] | several | - | NONBJF_16660 | -
phosphate ABC transporter permease protein | PPi [cytosol] + H+ [cytosol] => PPi [extracellular] + H+ [extracellular] | several | - | NONBJF_09935 or NONBJF_15175 | -
Cadmium-translocating P-type ATPase | H2O [cytosol] + ATP [cytosol] + Cd2+ [cytosol] => ADP [cytosol] + Phosphate [cytosol] + H+ [cytosol] + Cd2+ [extracellular] | several | 3.6.3.3, 3.6.3.46, 3.A.3.-.- | NONBJF_16660 | -
Na+/glutamate symport | L-Glutamate [extracellular] + Na+ [extracellular] <=> L-Glutamate [cytosol] + Na+ [cytosol] | several | - | NONBJF_13755 | -
L-arabinose transport via proton symport | H+ [extracellular] + L-Arabinose [extracellular] <=> H+ [cytosol] + L-Arabinose [cytosol] | several | - | NONBJF_03865 | -
chromate transport out via proton antiport | H+ [extracellular] + chromate [cytosol] <=> H+ [cytosol] + chromate [extracellular] | several | 2.A.51.-.- | NONBJF_00405 or NONBJF_00410 | -
Ammonia transport via diffusion | NH3 [extracellular] <=> NH3 [cytosol] | several | - | NONBJF_15680 | -
Xanthosine transport via proton symport | H+ [extracellular] + Xanthosine [extracellular] <=> H+ [cytosol] + Xanthosine [cytosol] | several | - | NONBJF_20335 | -
potassium irreversible transport via proton symporter | H+ [extracellular] + K+ [extracellular] <=> H+ [cytosol] + K+ [cytosol] | several | 2.A.37.-.- | NONBJF_09550 or NONBJF_21140 or NONBJF_09555 | -
phosphate-transporting ATPase | H2O [cytosol] + ATP [cytosol] + Phosphate [extracellular] => ADP [cytosol] + 2 Phosphate [cytosol] + H+ [cytosol] | several | 3.6.3.27, 3.A.1.7.-, 7.3.2.1 | (NONBJF_22275 and NONBJF_22280 and NONBJF_22265 and NONBJF_22270) or NONBJF_01025 or NONBJF_01035 or NONBJF_01545 or NONBJF_01565 or NONBJF_02275 or NONBJF_09015 or NONBJF_10715 or NONBJF_10720 or NONBJF_11165 or NONBJF_12340 or NONBJF_13675 or NONBJF_13685 or NONBJF_13725 or NONBJF_15070 or NONBJF_15795 or NONBJF_18725 or NONBJF_18975 or NONBJF_20315 or NONBJF_23170 or NONBJF_23300 | -
zinc transport via ABC system | H2O [cytosol] + ATP [cytosol] + Zn2+ [extracellular] => ADP [cytosol] + Phosphate [cytosol] + Zn2+ [cytosol] + H+ [cytosol] | several | 3.A.1.15.-, 7.2.2.s | NONBJF_06380 and NONBJF_06375 and NONBJF_10255 | -
Galactitol transport via PEP:Pyr PTS | Phosphoenolpyruvate [cytosol] + Dulcose [extracellular] <=> Pyruvate [cytosol] + Galactitol 1-phosphate [cytosol] | several | - | NONBJF_09790 | -
pyruvate reversible transport via proton symport | Pyruvate [extracellular] + H+ [extracellular] <=> Pyruvate [cytosol] + H+ [cytosol] | several | - | - | -
spermidine transport via ABC system | H2O [cytosol] + ATP [cytosol] + Spermidine [extracellular] => ADP [cytosol] + Phosphate [cytosol] + H+ [cytosol] + Spermidine [cytosol] | several | 3.6.3.31 | NONBJF_19960 and NONBJF_19965 and NONBJF_19975 and NONBJF_19970 | -
D-xylose transport in via proton symport | H+ [extracellular] + Xylose [extracellular] <=> H+ [cytosol] + Xylose [cytosol] | several | - | NONBJF_03865 or NONBJF_22825 | -
Butyro-betaine ABC transport | H2O [cytosol] + ATP [cytosol] + Butyro-betaine [extracellular] => ADP [cytosol] + Phosphate [cytosol] + H+ [cytosol] + Butyro-betaine [cytosol] | several | - | NONBJF_18730 and NONBJF_18725 and NONBJF_18735 | -
putrescine transport via ABC system | H2O [cytosol] + ATP [cytosol] + Putrescine [extracellular] => ADP [cytosol] + Phosphate [cytosol] + H+ [cytosol] + Putrescine [cytosol] | several | 3.6.3.31 | NONBJF_19970 and NONBJF_19965 and NONBJF_19960 and NONBJF_19975 | -
D-glucuronate transport via proton symport, reversible | H+ [extracellular] + Glucuronate [extracellular] <=> H+ [cytosol] + Glucuronate [cytosol] | several | 2.A.1.14.- | NONBJF_09780 | -
Xanthine ion-coupled transport | H+ [extracellular] + XAN [extracellular] <=> H+ [cytosol] + XAN [cytosol] | several | 2.A.40.-.- | NONBJF_13800 | -
NADH dehydrogenase (ubiquinone-8 & 3.5 protons) | NADH [cytosol] + 4.5 H+ [cytosol] + Ubiquinone-8 [cytosol] => NAD [cytosol] + 3.5 H+ [extracellular] + Ubiquinol-8 [cytosol] | several | 1.6.5.3 | NONBJF_09495 and NONBJF_09530 and NONBJF_09535 and NONBJF_09530 and NONBJF_09525 and NONBJF_09520 and NONBJF_09515 and NONBJF_09540 and NONBJF_09500 and NONBJF_09505 and NONBJF_09510 | -
D-galacturonate transport via proton symport, reversible | H+ [extracellular] + D-Galacturonate [extracellular] <=> H+ [cytosol] + D-Galacturonate [cytosol] | several | 2.A.1.14.- | NONBJF_09780 | -
D-galactose transport in via proton symport | H+ [extracellular] + Galactose [extracellular] <=> H+ [cytosol] + Galactose [cytosol] | several | - | NONBJF_03865 or NONBJF_14425 | -
L-lactate reversible transport via proton symport | H+ [extracellular] + L-Lactate [extracellular] <=> H+ [cytosol] + L-Lactate [cytosol] | several | - | NONBJF_15200 | -
Glycine betaine transport via ABC system | H2O [cytosol] + ATP [cytosol] + BET [extracellular] => ADP [cytosol] + Phosphate [cytosol] + H+ [cytosol] + BET [cytosol] | several | 3.A.1.12.- | NONBJF_18730 and NONBJF_18725 and NONBJF_18735 | -
Inorganic phosphate transporter | Phosphate [cytosol] + H+ [cytosol] => Phosphate [extracellular] + H+ [extracellular] | several | 2.A.20.-.- | NONBJF_09935 or NONBJF_15175 | -
Proton sodium antiport | H+ [cytosol] + Na+ [extracellular] <=> H+ [extracellular] + Na+ [cytosol] | several | - | NONBJF_01085 or NONBJF_10290 or NONBJF_15390 or NONBJF_22045 or NONBJF_22045 or NONBJF_18390 | -
phosphonate-transporting ATPase | H2O [cytosol] + ATP [cytosol] + Phosphonate [extracellular] => ADP [cytosol] + Phosphate [cytosol] + H+ [cytosol] + Phosphonate [cytosol] | several | 3.6.3.28, 7.3.2.2 | NONBJF_18210 or NONBJF_19530 or NONBJF_19815 or NONBJF_21795 | -
manganese transport in via proton symport | Mn2+ [extracellular] + H+ [extracellular] => Mn2+ [cytosol] + H+ [cytosol] | several | 2.A.55.-.- | NONBJF_15385 | -
arsenobetaine transport in via ABC system | H2O [cytosol] + ATP [cytosol] + ARSENOBETAINE [extracellular] => ADP [cytosol] + Phosphate [cytosol] + H+ [cytosol] + ARSENOBETAINE [cytosol] | several | - | NONBJF_18730 and NONBJF_18725 and NONBJF_18735 | -
D-malate transport in via proton symport | H+ [extracellular] + D-Malate [extracellular] <=> H+ [cytosol] + D-Malate [cytosol] | several | - | NONBJF_15750 | -
phosphate transport in/out via three Na+ symporter | Phosphate [extracellular] + 3 Na+ [extracellular] => Phosphate [cytosol] + 3 Na+ [cytosol] | several | 2.A.58.-.- | NONBJF_08420 or NONBJF_08425 | -
Crotono-betaine ABC transport | H2O [cytosol] + ATP [cytosol] + crotonobetaine [extracellular] => ADP [cytosol] + Phosphate [cytosol] + H+ [cytosol] + crotonobetaine [cytosol] | several | - | NONBJF_18730 and NONBJF_18725 and NONBJF_18735 | -
magnesium transport in/out via permease (no H+) | Mg [cytosol] <=> Mg [extracellular] | several | 1.A.35.-.- | NONBJF_10475 or NONBJF_04405 or NONBJF_15150 | -
L-fucose transport via proton symport | H+ [extracellular] + L-Fucose [extracellular] <=> H+ [cytosol] + L-Fucose [cytosol] | several | - | NONBJF_01170 or NONBJF_08075 | -
sulfate transport in via proton symport | Sulfate [extracellular] + H+ [extracellular] <=> Sulfate [cytosol] + H+ [cytosol] | several | 2.A.53.-.- | NONBJF_06555 | -
Tetrathionate oxidase, cytochrome-c reducing | 4 Sulfate [cytosol] + 20 H+ [extracellular] + 7 Cytochrome c2+ [cytosol] => 10 H2O [cytosol] + Tetrathionate [cytosol] + 7 Cytochrome c3+ [cytosol] | several | - | - | -
Tetrathionate transport in via proton symport | H+ [extracellular] + Tetrathionate [extracellular] <=> H+ [cytosol] + Tetrathionate [cytosol] | several | - | - | -
Vitamin ABC transport | H2O [cytosol] + ATP [cytosol] + Vitamin B12 [extracellular] => ADP [cytosol] + Phosphate [cytosol] + H+ [cytosol] + Vitamin B12 [cytosol] | several | - | (NONBJF_11170 or NONBJF_17920) and (NONBJF_11165 or NONBJF_17925) and (NONBJF_11175 or NONBJF_17915 or NONBJF_17975) | -
Potassium uptake | K+ [cytosol] => K+ [extracellular] | several | 1.A.1.-.- | NONBJF_10845 | -
L-rhamnose transport via proton symport | H+ [extracellular] + L-Rhamnose [extracellular] <=> H+ [cytosol] + L-Rhamnose [cytosol] | several | - | NONBJF_03000 | -
L-lysine transport out via proton antiport reversible | L-Lysine [cytosol] + H+ [extracellular] => L-Lysine [extracellular] + H+ [cytosol] | several | - | NONBJF_00390 or NONBJF_08045 or NONBJF_08050 or NONBJF_17765 | -
Adenosylcobalamin transport via ABC system (periplasm) | H2O [cytosol] + ATP [cytosol] + Calomide [extracellular] => ADP [cytosol] + Phosphate [cytosol] + H+ [cytosol] + Calomide [cytosol] | several | 3.6.3.33 | (NONBJF_11170 or NONBJF_17920) and (NONBJF_11165 or NONBJF_17925) and (NONBJF_11175 or NONBJF_17915 or NONBJF_17975) | -
K(+)-importing ATPase | H2O [cytosol] + ATP [cytosol] + K+ [extracellular] => ADP [cytosol] + Phosphate [cytosol] + H+ [cytosol] + K+ [cytosol] | several | 3.6.3.10, 3.6.3.12, 7.2.2.d | NONBJF_18705 and NONBJF_18695 and NONBJF_18700 | -
Cob(1)alamin transport via ABC system (periplasm) | H2O [cytosol] + ATP [cytosol] + Cbl [extracellular] => ADP [cytosol] + Phosphate [cytosol] + H+ [cytosol] + Cbl [cytosol] | several | 3.6.3.33 | (NONBJF_11170 or NONBJF_17920) and (NONBJF_11165 or NONBJF_17925) and (NONBJF_11175 or NONBJF_17915 or NONBJF_17975) | -
hydrogenase (ubiquinone-8: 2 protons) (periplasm) | 2 H+ [cytosol] + H2 [cytosol] + Ubiquinone-8 [cytosol] => 2 H+ [extracellular] + Ubiquinol-8 [cytosol] | several | 1.18.99.1 | NONBJF_15775 | -
Chloride/proton antiport | H+ [cytosol] + 2 Cl- [extracellular] <=> H+ [extracellular] + 2 Cl- [cytosol] | several | - | NONBJF_13355 | -
cobalt (Co+2) transport via diffusion (extracellular to periplasm) | Co2+ [cytosol] <=> Co2+ [extracellular] | several | - | NONBJF_04405 or NONBJF_15150 | -
chloride (Cl-1) transport via diffusion (extracellular to periplasm) | Cl- [extracellular] => Cl- [cytosol] | several | - | NONBJF_00265 | -
Mercury (Hg+2) ABC transporter (periplasm) | H2O [cytosol] + ATP [cytosol] + Hg2+ [cytosol] => ADP [cytosol] + Phosphate [cytosol] + H+ [cytosol] + Hg2+ [extracellular] | several | - | NONBJF_16660 | -
rxa45615_c | 2 H+ [cytosol] + 3 Na+ [cytosol] + 2 Reducedferredoxin [cytosol] + Methanophenazine [cytosol] <=> 2 H+ [extracellular] + 3 Na+ [extracellular] + 2 Oxidizedferredoxin [cytosol] + Dihydromethanophenazine [cytosol] | several | - | NONBJF_21960 or NONBJF_21965 or NONBJF_21975 or NONBJF_21955 or NONBJF_21980 or NONBJF_21970 | -
H2Ot5 | H2O [extracellular] <=> H2O [cytosol] | several | - | - | -
acetate reversible transport via proton symport | Acetate [extracellular] + H+ [extracellular] <=> Acetate [cytosol] + H+ [cytosol] | several | 2.A.1.13.- | - | -
ATP phosphohydrolase (ferric-ion-transporting) | H2O [cytosol] + ATP [cytosol] + fe3 [extracellular] => ADP [cytosol] + Phosphate [cytosol] + H+ [cytosol] + fe3 [cytosol] | several | 3.6.3.30, 7.2.2.e | - | -
O2 transport via diffusion | O2 [extracellular] => O2 [cytosol] | several | - | - | -
Methanol diffusion | Methanol [extracellular] <=> Methanol [cytosol] | several | - | - | -
CO2 transporter via diffusion | CO2 [extracellular] <=> CO2 [cytosol] | several | - | - | -
ethanol transport via diffusion (extracellular to periplasm) | Ethanol [cytosol] <=> Ethanol [extracellular] | several | - | - | -
TrnRxn_cpd03662 | n-Butanol [cytosol] <=> n-Butanol [extracellular] | several | - | - | -
acetaldehyde transport via diffusion (extracellular to periplasm) | Acetaldehyde [cytosol] <=> Acetaldehyde [extracellular] | several | - | - | -
hydrogen transport via diffusion (extracellular to periplasm) | H2 [cytosol] <=> H2 [extracellular] | several | - | - | -
D-lactate transport via proton symport (periplasm) | H+ [extracellular] + D-Lactate [extracellular] <=> H+ [cytosol] + D-Lactate [cytosol] | several | - | - | -
(R)-Propane-1,2-diol transport via diffusion (extracellular to periplasm) | (R)-1,2-Propanediol [cytosol] <=> (R)-1,2-Propanediol [extracellular] | several | - | - | -
h2s transport (periplasm) | H2S [cytosol] <=> H2S [extracellular] | several | - | - | -
sulfite transport via diffusion (extracellular to periplasm) | Sulfite [cytosol] <=> Sulfite [extracellular] | several | - | - | -
thiosulfate transport via diffusion (extracellular to periplasm) | H2S2O3 [cytosol] <=> H2S2O3 [extracellular] | several | - | - | -
melibiose transport in via symport | H+ [extracellular] + Melibiose [extracellular] => H+ [cytosol] + Melibiose [cytosol] | several | - | - | -
Copper transport via ABC system | H2O [cytosol] + ATP [cytosol] + Cu2+ [extracellular] => ADP [cytosol] + Phosphate [cytosol] + Cu2+ [cytosol] + H+ [cytosol] | several | - | NONBJF_16660 | -
Copper-transporting ATPase | H2O [cytosol] + ATP [cytosol] + Cu2+ [cytosol] => ADP [cytosol] + Phosphate [cytosol] + Cu2+ [extracellular] + H+ [cytosol] | several | 3.6.3.-, 3.6.3.4, 3.A.3.-.- | NONBJF_16660 | -
iron (II) transport via ABC system | H2O [cytosol] + ATP [cytosol] + Fe2+ [extracellular] => ADP [cytosol] + Phosphate [cytosol] + H+ [cytosol] + Fe2+ [cytosol] | several | - | NONBJF_15900 | -
iron (II) transport via diffusion (extracellular to periplasm) | Fe2+ [cytosol] <=> Fe2+ [extracellular] | several | - | NONBJF_15900 or NONBJF_15900 | -
cytochrome-bd oxidase (2 protons translocated) | 0.5 O2 [cytosol] + 4 H+ [cytosol] + cytochrome-bd-red [cytosol] => H2O [cytosol] + 2 H+ [extracellular] + cytochrome-bd-ox [cytosol] | several | - | NONBJF_15775 and NONBJF_15770 | -
cytochrome-bd reductase (ubiquinol: 2 protons) | Ubiquinol-8 [cytosol] + cytochrome-bd-ox [cytosol] => 2 H+ [extracellular] + Ubiquinone-8 [cytosol] + cytochrome-bd-red [cytosol] | several | - | NONBJF_15775 and NONBJF_15770 | -
cytochrome-bd reductase (menaquinol: 2 protons) | Menaquinol 8 [cytosol] + cytochrome-bd-ox [cytosol] => 2 H+ [extracellular] + Menaquinone 8 [cytosol] + cytochrome-bd-red [cytosol] | several | - | NONBJF_15775 and NONBJF_15770 | -
TRANS-RXN-213.ce | Formate [cytosol] + Oxalate [extracellular] <=> Formate [extracellular] + Oxalate [cytosol] | several | - | NONBJF_09310 | -
formate transport in via proton symport | Formate [extracellular] + H+ [extracellular] <=> Formate [cytosol] + H+ [cytosol] | several | - | - | -